Cholesterol metabolism in Staphylococcus aureus A9635
Subsystem of AGORA2 Staphylococcus aureus A9635, a genome-scale metabolic model of Staphylococcus aureus A9635, version 2.01. It holds 6 reactions and 5 genes.

- Dimethylallyl diphosphate + Isopentenyl diphosphate -> Geranyl diphosphate + Diphosphate in the cytosol. Dimethylallyltranstransferase (EC 2.5.1.1), encoded by unknown genes and SALG_RS09210 and unknown gene.
- Geranyl diphosphate + Isopentenyl diphosphate -> Farnesyl diphosphate + Diphosphate in the cytosol. Geranyltranstransferase (EC 2.5.1.10), encoded by unknown gene and SALG_RS09210 and unknown genes.
- 2 Farnesyl diphosphate -> Dehydrosqualene + 2 Diphosphate in the cytosol. farnesyl-diphosphate:farnesyl-diphosphate farnesyltransferase (4,4-diapophytoene forming), encoded by SALG_RS18110.
- Farnesyl diphosphate + Isopentenyl diphosphate -> 2-trans,6-trans,10-trans-geranylgeranyl diphosphate(3-) + Diphosphate in the cytosol. Farnesyltranstransferase (EC 2.5.1.29), encoded by SALG_RS05605 or SALG_RS05595.
- Farnesyl diphosphate + Isopentenyl diphosphate -> Diphosphate + trans,trans,cis-Geranylgeranyl diphosphate in the cytosol. Farnesyltranstransferase (Trans, Trans, Cis-Geranylgeranyl Diphosphate-Generating) (EC 2.5.1.-), encoded by SALG_RS12925.
- CoA + (R)-mevalonate + 2 NADP+ <-> 2 H+ + Hydroxymethylglutaryl-CoA + 2 NADPH in the cytosol. (R)-Mevalonate:NADP+ Oxidoreductase (Coa Acylating) (EC 1.1.1.34), no gene assigned.